# Metabolic pathways - Serratia nevei (part 1 of 10)
KEGG pathway snev01100
Organism: Serratia nevei (Prokaryotes > Bacteria > Enterobacteria > Serratia)
Derived from the reference map by orthology, which does not show that the pathway is active here.
Class: Pathway map

## Fatty acid biosynthesis, elongation (module M00083, complete in this genome)
1) Acetyl-[acyl-carrier protein] + Malonyl-[acyl-carrier protein] <=> Acetoacetyl-[acp]. Acetyl-[acyl-carrier protein] + Malonyl-[acyl-carrier protein] <=> Acetoacetyl-[acp] + CO2 + Acyl-carrier protein (R04355, EC 2.3.1.179, 2.3.1.41). Catalysed by 3-oxoacyl-[acyl-carrier-protein] synthase I: fabB (OI978_15070); 3-oxoacyl-[acyl-carrier-protein] synthase II: OI978_12065, fabF (OI978_23690).
2) Acetoacetyl-[acp] <=> (3R)-3-Hydroxybutanoyl-[acyl-carrier protein]. (3R)-3-Hydroxybutanoyl-[acyl-carrier protein] + NADP+ <=> Acetoacetyl-[acp] + NADPH + H+ (R04533, EC 1.1.1.100). Catalysed by 3-oxoacyl-[acyl-carrier protein] reductase: OI978_03665, OI978_06000, OI978_08835, OI978_12785, OI978_17280, fabG (OI978_23700).
3) (3R)-3-Hydroxybutanoyl-[acyl-carrier protein] <=> But-2-enoyl-[acyl-carrier protein]. (3R)-3-Hydroxybutanoyl-[acyl-carrier protein] <=> But-2-enoyl-[acyl-carrier protein] + H2O (R04428, EC 4.2.1.59). Catalysed by 3-hydroxyacyl-[acyl-carrier protein] dehydratase / trans-2-decenoyl-[acyl-carrier protein] isomerase: fabA (OI978_24730); 3-hydroxyacyl-[acyl-carrier-protein] dehydratase: fabZ (OI978_12505), fabZ (OI978_20005).
4) But-2-enoyl-[acyl-carrier protein] <=> Butyryl-[acp]. Butyryl-[acp] + NAD+ <=> But-2-enoyl-[acyl-carrier protein] + NADH + H+ (R04429, EC 1.3.1.9). Catalysed by enoyl-[acyl-carrier protein] reductase / trans-2-enoyl-CoA reductase (NAD+): OI978_23450.
5) Butyryl-[acp] + Malonyl-[acyl-carrier protein] <=> 3-Oxohexanoyl-[acp]. Butyryl-[acp] + Malonyl-[acyl-carrier protein] <=> 3-Oxohexanoyl-[acp] + CO2 + Acyl-carrier protein (R04952, EC 2.3.1.179, 2.3.1.41). Catalysed by 3-oxoacyl-[acyl-carrier-protein] synthase I: fabB; 3-oxoacyl-[acyl-carrier-protein] synthase II: OI978_12065, fabF.
6) 3-Oxohexanoyl-[acp] <=> (3R)-3-Hydroxyhexanoyl-[acyl-carrier protein]. (3R)-3-Hydroxyhexanoyl-[acyl-carrier protein] + NADP+ <=> 3-Oxohexanoyl-[acp] + NADPH + H+ (R04953, EC 1.1.1.100). Catalysed by 3-oxoacyl-[acyl-carrier protein] reductase: OI978_03665, OI978_06000, OI978_08835, OI978_12785, OI978_17280, fabG.
7) (3R)-3-Hydroxyhexanoyl-[acyl-carrier protein] <=> trans-Hex-2-enoyl-[acp]. (3R)-3-Hydroxyhexanoyl-[acyl-carrier protein] <=> trans-Hex-2-enoyl-[acp] + H2O (R04954, EC 4.2.1.59). Catalysed by 3-hydroxyacyl-[acyl-carrier protein] dehydratase / trans-2-decenoyl-[acyl-carrier protein] isomerase: fabA; 3-hydroxyacyl-[acyl-carrier-protein] dehydratase: fabZ.
8) trans-Hex-2-enoyl-[acp] <=> Hexanoyl-[acp]. Hexanoyl-[acp] + NAD+ <=> trans-Hex-2-enoyl-[acp] + NADH + H+ (R04955, EC 1.3.1.9). Catalysed by enoyl-[acyl-carrier protein] reductase / trans-2-enoyl-CoA reductase (NAD+): OI978_23450.
9) Hexanoyl-[acp] + Malonyl-[acyl-carrier protein] <=> 3-Oxooctanoyl-[acp]. Hexanoyl-[acp] + Malonyl-[acyl-carrier protein] <=> 3-Oxooctanoyl-[acp] + CO2 + Acyl-carrier protein (R04957, EC 2.3.1.179, 2.3.1.41). Catalysed by 3-oxoacyl-[acyl-carrier-protein] synthase I: fabB; 3-oxoacyl-[acyl-carrier-protein] synthase II: OI978_12065, fabF.
10) 3-Oxooctanoyl-[acp] <=> (3R)-3-Hydroxyoctanoyl-[acyl-carrier protein]. (3R)-3-Hydroxyoctanoyl-[acyl-carrier protein] + NADP+ <=> 3-Oxooctanoyl-[acp] + NADPH + H+ (R04536, EC 1.1.1.100). Catalysed by 3-oxoacyl-[acyl-carrier protein] reductase: OI978_03665, OI978_06000, OI978_08835, OI978_12785, OI978_17280, fabG.
11) (3R)-3-Hydroxyoctanoyl-[acyl-carrier protein] <=> trans-Oct-2-enoyl-[acp]. (3R)-3-Hydroxyoctanoyl-[acyl-carrier protein] <=> trans-Oct-2-enoyl-[acp] + H2O (R04537, EC 4.2.1.59). Catalysed by 3-hydroxyacyl-[acyl-carrier protein] dehydratase / trans-2-decenoyl-[acyl-carrier protein] isomerase: fabA; 3-hydroxyacyl-[acyl-carrier-protein] dehydratase: fabZ.
12) trans-Oct-2-enoyl-[acp] <=> Octanoyl-[acp]. Octanoyl-[acp] + NAD+ <=> trans-Oct-2-enoyl-[acp] + NADH + H+ (R04958, EC 1.3.1.9). Catalysed by enoyl-[acyl-carrier protein] reductase / trans-2-enoyl-CoA reductase (NAD+): OI978_23450.
13) Octanoyl-[acp] + Malonyl-[acyl-carrier protein] <=> 3-Oxodecanoyl-[acp]. Octanoyl-[acp] + Malonyl-[acyl-carrier protein] <=> 3-Oxodecanoyl-[acp] + CO2 + Acyl-carrier protein (R04960, EC 2.3.1.179, 2.3.1.41). Catalysed by 3-oxoacyl-[acyl-carrier-protein] synthase I: fabB; 3-oxoacyl-[acyl-carrier-protein] synthase II: OI978_12065, fabF.
14) 3-Oxodecanoyl-[acp] <=> (3R)-3-Hydroxydecanoyl-[acyl-carrier protein]. (3R)-3-Hydroxydecanoyl-[acyl-carrier protein] + NADP+ <=> 3-Oxodecanoyl-[acp] + NADPH (R04534, EC 1.1.1.100). Catalysed by 3-oxoacyl-[acyl-carrier protein] reductase: OI978_03665, OI978_06000, OI978_08835, OI978_12785, OI978_17280, fabG.
15) (3R)-3-Hydroxydecanoyl-[acyl-carrier protein] <=> trans-Dec-2-enoyl-[acp]. (3R)-3-Hydroxydecanoyl-[acyl-carrier protein] <=> trans-Dec-2-enoyl-[acp] + H2O (R04535, EC 4.2.1.59). Catalysed by 3-hydroxyacyl-[acyl-carrier protein] dehydratase / trans-2-decenoyl-[acyl-carrier protein] isomerase: fabA; 3-hydroxyacyl-[acyl-carrier-protein] dehydratase: fabZ.
16) trans-Dec-2-enoyl-[acp] <=> Decanoyl-[acp]. Decanoyl-[acp] + NAD+ <=> trans-Dec-2-enoyl-[acp] + NADH + H+ (R04961, EC 1.3.1.9). Catalysed by enoyl-[acyl-carrier protein] reductase / trans-2-enoyl-CoA reductase (NAD+): OI978_23450.
17) Decanoyl-[acp] + Malonyl-[acyl-carrier protein] <=> 3-Oxododecanoyl-[acp]. Decanoyl-[acp] + Malonyl-[acyl-carrier protein] <=> 3-Oxododecanoyl-[acp] + CO2 + Acyl-carrier protein (R04963, EC 2.3.1.179, 2.3.1.41). Catalysed by 3-oxoacyl-[acyl-carrier-protein] synthase I: fabB; 3-oxoacyl-[acyl-carrier-protein] synthase II: OI978_12065, fabF.
18) 3-Oxododecanoyl-[acp] <=> (3R)-3-Hydroxydodecanoyl-[acyl-carrier protein]. (3R)-3-Hydroxydodecanoyl-[acyl-carrier protein] + NADP+ <=> 3-Oxododecanoyl-[acp] + NADPH + H+ (R04964, EC 1.1.1.100). Catalysed by 3-oxoacyl-[acyl-carrier protein] reductase: OI978_03665, OI978_06000, OI978_08835, OI978_12785, OI978_17280, fabG.
19) (3R)-3-Hydroxydodecanoyl-[acyl-carrier protein] <=> trans-Dodec-2-enoyl-[acp]. (3R)-3-Hydroxydodecanoyl-[acyl-carrier protein] <=> trans-Dodec-2-enoyl-[acp] + H2O (R04965, EC 4.2.1.59). Catalysed by 3-hydroxyacyl-[acyl-carrier protein] dehydratase / trans-2-decenoyl-[acyl-carrier protein] isomerase: fabA; 3-hydroxyacyl-[acyl-carrier-protein] dehydratase: fabZ.
20) trans-Dodec-2-enoyl-[acp] <=> Dodecanoyl-[acyl-carrier protein]. Dodecanoyl-[acyl-carrier protein] + NAD+ <=> trans-Dodec-2-enoyl-[acp] + NADH + H+ (R04724, EC 1.3.1.9). Catalysed by enoyl-[acyl-carrier protein] reductase / trans-2-enoyl-CoA reductase (NAD+): OI978_23450.
21) Dodecanoyl-[acyl-carrier protein] + Malonyl-[acyl-carrier protein] <=> 3-Oxotetradecanoyl-[acp]. Dodecanoyl-[acyl-carrier protein] + Malonyl-[acyl-carrier protein] <=> 3-Oxotetradecanoyl-[acp] + CO2 + Acyl-carrier protein (R04726, EC 2.3.1.179, 2.3.1.41). Catalysed by 3-oxoacyl-[acyl-carrier-protein] synthase I: fabB; 3-oxoacyl-[acyl-carrier-protein] synthase II: OI978_12065, fabF.
22) 3-Oxotetradecanoyl-[acp] <=> (3R)-3-Hydroxytetradecanoyl-[acyl-carrier protein]. (3R)-3-Hydroxytetradecanoyl-[acyl-carrier protein] + NADP+ <=> 3-Oxotetradecanoyl-[acp] + NADPH + H+ (R04566, EC 1.1.1.100). Catalysed by 3-oxoacyl-[acyl-carrier protein] reductase: OI978_03665, OI978_06000, OI978_08835, OI978_12785, OI978_17280, fabG.
23) (3R)-3-Hydroxytetradecanoyl-[acyl-carrier protein] <=> trans-Tetradec-2-enoyl-[acp]. (3R)-3-Hydroxytetradecanoyl-[acyl-carrier protein] <=> trans-Tetradec-2-enoyl-[acp] + H2O (R04568, EC 4.2.1.59). Catalysed by 3-hydroxyacyl-[acyl-carrier protein] dehydratase / trans-2-decenoyl-[acyl-carrier protein] isomerase: fabA; 3-hydroxyacyl-[acyl-carrier-protein] dehydratase: fabZ.
24) trans-Tetradec-2-enoyl-[acp] <=> Tetradecanoyl-[acp]. Tetradecanoyl-[acp] + NAD+ <=> trans-Tetradec-2-enoyl-[acp] + NADH + H+ (R04966, EC 1.3.1.9). Catalysed by enoyl-[acyl-carrier protein] reductase / trans-2-enoyl-CoA reductase (NAD+): OI978_23450.
25) Tetradecanoyl-[acp] + Malonyl-[acyl-carrier protein] <=> 3-Oxohexadecanoyl-[acp]. Tetradecanoyl-[acp] + Malonyl-[acyl-carrier protein] <=> 3-Oxohexadecanoyl-[acp] + CO2 + Acyl-carrier protein (R04968, EC 2.3.1.179, 2.3.1.41). Catalysed by 3-oxoacyl-[acyl-carrier-protein] synthase I: fabB; 3-oxoacyl-[acyl-carrier-protein] synthase II: OI978_12065, fabF.
26) 3-Oxohexadecanoyl-[acp] <=> (3R)-3-Hydroxypalmitoyl-[acyl-carrier protein]. (3R)-3-Hydroxypalmitoyl-[acyl-carrier protein] + NADP+ <=> 3-Oxohexadecanoyl-[acp] + NADPH + H+ (R04543, EC 1.1.1.100). Catalysed by 3-oxoacyl-[acyl-carrier protein] reductase: OI978_03665, OI978_06000, OI978_08835, OI978_12785, OI978_17280, fabG.
27) (3R)-3-Hydroxypalmitoyl-[acyl-carrier protein] <=> trans-Hexadec-2-enoyl-[acp]. (3R)-3-Hydroxypalmitoyl-[acyl-carrier protein] <=> trans-Hexadec-2-enoyl-[acp] + H2O (R04544, EC 4.2.1.59). Catalysed by 3-hydroxyacyl-[acyl-carrier protein] dehydratase / trans-2-decenoyl-[acyl-carrier protein] isomerase: fabA; 3-hydroxyacyl-[acyl-carrier-protein] dehydratase: fabZ.
28) trans-Hexadec-2-enoyl-[acp] <=> Hexadecanoyl-[acp]. Hexadecanoyl-[acp] + NAD+ <=> trans-Hexadec-2-enoyl-[acp] + NADH + H+ (R04969, EC 1.3.1.9). Catalysed by enoyl-[acyl-carrier protein] reductase / trans-2-enoyl-CoA reductase (NAD+): OI978_23450.

## beta-Oxidation (module M00087, complete in this genome)
1) Palmitoyl-CoA <=> trans-Hexadec-2-enoyl-CoA. Palmitoyl-CoA + FAD <=> trans-Hexadec-2-enoyl-CoA + FADH2 (R01279, EC 1.3.99.-). Catalysed by acyl-CoA dehydrogenase: fadE (OI978_02220).
2) trans-Hexadec-2-enoyl-CoA <=> (S)-3-Hydroxyhexadecanoyl-CoA. (S)-3-Hydroxyhexadecanoyl-CoA <=> trans-Hexadec-2-enoyl-CoA + H2O (R04738, EC 4.2.1.17). Catalysed by enoyl-CoA hydratase: OI978_16970; 3-hydroxyacyl-CoA dehydrogenase / enoyl-CoA hydratase / 3-hydroxybutyryl-CoA epimerase: fadJ (OI978_15020); 3-hydroxyacyl-CoA dehydrogenase / enoyl-CoA hydratase / 3-hydroxybutyryl-CoA epimerase / enoyl-CoA isomerase: fadB (OI978_05295).
3) (S)-3-Hydroxyhexadecanoyl-CoA <=> 3-Oxopalmitoyl-CoA. (S)-3-Hydroxyhexadecanoyl-CoA + NAD+ <=> 3-Oxopalmitoyl-CoA + NADH + H+ (R04737, EC 1.1.1.35). Catalysed by 3-hydroxyacyl-CoA dehydrogenase / enoyl-CoA hydratase / 3-hydroxybutyryl-CoA epimerase: fadJ; 3-hydroxyacyl-CoA dehydrogenase / enoyl-CoA hydratase / 3-hydroxybutyryl-CoA epimerase / enoyl-CoA isomerase: fadB.
4) 3-Oxopalmitoyl-CoA <=> Tetradecanoyl-CoA + Acetyl-CoA. Tetradecanoyl-CoA + Acetyl-CoA <=> CoA + 3-Oxopalmitoyl-CoA (R03991, EC 2.3.1.16). Catalysed by acetyl-CoA acyltransferase: fadA (OI978_05300), fadI (OI978_15015).
5) Tetradecanoyl-CoA <=> trans-Tetradec-2-enoyl-CoA. Tetradecanoyl-CoA + FAD <=> trans-Tetradec-2-enoyl-CoA + FADH2 (R03990, EC 1.3.99.-). Catalysed by acyl-CoA dehydrogenase: fadE.
6) trans-Tetradec-2-enoyl-CoA <=> (S)-3-Hydroxytetradecanoyl-CoA. (S)-3-Hydroxytetradecanoyl-CoA <=> trans-Tetradec-2-enoyl-CoA + H2O (R04740, EC 4.2.1.17). Catalysed by enoyl-CoA hydratase: OI978_16970; 3-hydroxyacyl-CoA dehydrogenase / enoyl-CoA hydratase / 3-hydroxybutyryl-CoA epimerase: fadJ; 3-hydroxyacyl-CoA dehydrogenase / enoyl-CoA hydratase / 3-hydroxybutyryl-CoA epimerase / enoyl-CoA isomerase: fadB.
7) (S)-3-Hydroxytetradecanoyl-CoA <=> 3-Oxotetradecanoyl-CoA. (S)-3-Hydroxytetradecanoyl-CoA + NAD+ <=> 3-Oxotetradecanoyl-CoA + NADH (R04739, EC 1.1.1.35). Catalysed by 3-hydroxyacyl-CoA dehydrogenase / enoyl-CoA hydratase / 3-hydroxybutyryl-CoA epimerase: fadJ; 3-hydroxyacyl-CoA dehydrogenase / enoyl-CoA hydratase / 3-hydroxybutyryl-CoA epimerase / enoyl-CoA isomerase: fadB.
8) 3-Oxotetradecanoyl-CoA <=> Lauroyl-CoA + Acetyl-CoA. Lauroyl-CoA + Acetyl-CoA <=> CoA + 3-Oxotetradecanoyl-CoA (R03858, EC 2.3.1.16). Catalysed by acetyl-CoA acyltransferase: fadA, fadI.
9) Lauroyl-CoA <=> 2-trans-Dodecenoyl-CoA. Lauroyl-CoA + FAD <=> 2-trans-Dodecenoyl-CoA + FADH2 (R03857, EC 1.3.99.-). Catalysed by acyl-CoA dehydrogenase: fadE.
10) 2-trans-Dodecenoyl-CoA <=> (S)-3-Hydroxydodecanoyl-CoA. (S)-3-Hydroxydodecanoyl-CoA <=> 2-trans-Dodecenoyl-CoA + H2O (R04170, EC 4.2.1.17). Catalysed by enoyl-CoA hydratase: OI978_16970; 3-hydroxyacyl-CoA dehydrogenase / enoyl-CoA hydratase / 3-hydroxybutyryl-CoA epimerase: fadJ; 3-hydroxyacyl-CoA dehydrogenase / enoyl-CoA hydratase / 3-hydroxybutyryl-CoA epimerase / enoyl-CoA isomerase: fadB.
11) (S)-3-Hydroxydodecanoyl-CoA <=> 3-Oxododecanoyl-CoA. (S)-3-Hydroxydodecanoyl-CoA + NAD+ <=> 3-Oxododecanoyl-CoA + NADH + H+ (R04741, EC 1.1.1.35). Catalysed by 3-hydroxyacyl-CoA dehydrogenase / enoyl-CoA hydratase / 3-hydroxybutyryl-CoA epimerase: fadJ; 3-hydroxyacyl-CoA dehydrogenase / enoyl-CoA hydratase / 3-hydroxybutyryl-CoA epimerase / enoyl-CoA isomerase: fadB.
12) 3-Oxododecanoyl-CoA <=> Decanoyl-CoA + Acetyl-CoA. Decanoyl-CoA + Acetyl-CoA <=> CoA + 3-Oxododecanoyl-CoA (R04742, EC 2.3.1.16). Catalysed by acetyl-CoA acyltransferase: fadA, fadI.
13) Decanoyl-CoA <=> trans-Dec-2-enoyl-CoA. Decanoyl-CoA + FAD <=> trans-Dec-2-enoyl-CoA + FADH2 (R04754, EC 1.3.99.-). Catalysed by acyl-CoA dehydrogenase: fadE.
14) trans-Dec-2-enoyl-CoA <=> (S)-Hydroxydecanoyl-CoA. (S)-Hydroxydecanoyl-CoA <=> trans-Dec-2-enoyl-CoA + H2O (R04744, EC 4.2.1.17). Catalysed by enoyl-CoA hydratase: OI978_16970; 3-hydroxyacyl-CoA dehydrogenase / enoyl-CoA hydratase / 3-hydroxybutyryl-CoA epimerase: fadJ; 3-hydroxyacyl-CoA dehydrogenase / enoyl-CoA hydratase / 3-hydroxybutyryl-CoA epimerase / enoyl-CoA isomerase: fadB.
15) (S)-Hydroxydecanoyl-CoA <=> 3-Oxodecanoyl-CoA. Reaction R04743. No gene is listed for this step.
16) 3-Oxodecanoyl-CoA <=> Octanoyl-CoA + Acetyl-CoA. Octanoyl-CoA + Acetyl-CoA <=> CoA + 3-Oxodecanoyl-CoA (R03778, EC 2.3.1.16). Catalysed by acetyl-CoA acyltransferase: fadA, fadI.
17) Octanoyl-CoA <=> trans-Oct-2-enoyl-CoA. Octanoyl-CoA + FAD <=> trans-Oct-2-enoyl-CoA + FADH2 (R03777, EC 1.3.99.-). Catalysed by acyl-CoA dehydrogenase: fadE.
18) trans-Oct-2-enoyl-CoA <=> (S)-3-Hydroxyoctanoyl-CoA. (S)-3-Hydroxyoctanoyl-CoA <=> trans-Oct-2-enoyl-CoA + H2O (R04746, EC 4.2.1.17). Catalysed by enoyl-CoA hydratase: OI978_16970; 3-hydroxyacyl-CoA dehydrogenase / enoyl-CoA hydratase / 3-hydroxybutyryl-CoA epimerase: fadJ; 3-hydroxyacyl-CoA dehydrogenase / enoyl-CoA hydratase / 3-hydroxybutyryl-CoA epimerase / enoyl-CoA isomerase: fadB.
19) (S)-3-Hydroxyoctanoyl-CoA <=> 3-Oxooctanoyl-CoA. (S)-3-Hydroxyoctanoyl-CoA + NAD+ <=> 3-Oxooctanoyl-CoA + NADH + H+ (R04745, EC 1.1.1.35). Catalysed by 3-hydroxyacyl-CoA dehydrogenase / enoyl-CoA hydratase / 3-hydroxybutyryl-CoA epimerase: fadJ; 3-hydroxyacyl-CoA dehydrogenase / enoyl-CoA hydratase / 3-hydroxybutyryl-CoA epimerase / enoyl-CoA isomerase: fadB.
20) 3-Oxooctanoyl-CoA <=> Hexanoyl-CoA + Acetyl-CoA. Hexanoyl-CoA + Acetyl-CoA <=> CoA + 3-Oxooctanoyl-CoA (R04747, EC 2.3.1.16). Catalysed by acetyl-CoA acyltransferase: fadA, fadI.
21) Hexanoyl-CoA <=> trans-Hex-2-enoyl-CoA. Hexanoyl-CoA + FAD <=> trans-Hex-2-enoyl-CoA + FADH2 (R04751, EC 1.3.99.-). Catalysed by acyl-CoA dehydrogenase: fadE.
22) trans-Hex-2-enoyl-CoA <=> (S)-Hydroxyhexanoyl-CoA. (S)-Hydroxyhexanoyl-CoA <=> trans-Hex-2-enoyl-CoA + H2O (R04749, EC 4.2.1.17). Catalysed by enoyl-CoA hydratase: OI978_16970; 3-hydroxyacyl-CoA dehydrogenase / enoyl-CoA hydratase / 3-hydroxybutyryl-CoA epimerase: fadJ; 3-hydroxyacyl-CoA dehydrogenase / enoyl-CoA hydratase / 3-hydroxybutyryl-CoA epimerase / enoyl-CoA isomerase: fadB.
23) (S)-Hydroxyhexanoyl-CoA <=> 3-Oxohexanoyl-CoA. (S)-Hydroxyhexanoyl-CoA + NAD+ <=> 3-Oxohexanoyl-CoA + NADH + H+ (R04748, EC 1.1.1.35). Catalysed by 3-hydroxyacyl-CoA dehydrogenase / enoyl-CoA hydratase / 3-hydroxybutyryl-CoA epimerase: fadJ; 3-hydroxyacyl-CoA dehydrogenase / enoyl-CoA hydratase / 3-hydroxybutyryl-CoA epimerase / enoyl-CoA isomerase: fadB.
24) 3-Oxohexanoyl-CoA <=> Butanoyl-CoA + Acetyl-CoA. Acetyl-CoA + Butanoyl-CoA <=> CoA + 3-Oxohexanoyl-CoA (R01177, EC 2.3.1.16, 2.3.1.9). Catalysed by acetyl-CoA C-acetyltransferase: OI978_03830; acetyl-CoA acyltransferase: fadA, fadI.
25) Butanoyl-CoA <=> Crotonoyl-CoA. Butanoyl-CoA + FAD <=> FADH2 + Crotonoyl-CoA (R01175, EC 1.3.99.-). Catalysed by acyl-CoA dehydrogenase: fadE.
26) Crotonoyl-CoA <=> (S)-3-Hydroxybutanoyl-CoA. (S)-3-Hydroxybutanoyl-CoA <=> Crotonoyl-CoA + H2O (R03026, EC 4.2.1.17). Catalysed by enoyl-CoA hydratase: OI978_16970; 3-hydroxyacyl-CoA dehydrogenase / enoyl-CoA hydratase / 3-hydroxybutyryl-CoA epimerase: fadJ; 3-hydroxyacyl-CoA dehydrogenase / enoyl-CoA hydratase / 3-hydroxybutyryl-CoA epimerase / enoyl-CoA isomerase: fadB.
27) (S)-3-Hydroxybutanoyl-CoA <=> Acetoacetyl-CoA. (S)-3-Hydroxybutanoyl-CoA + NAD+ <=> Acetoacetyl-CoA + NADH + H+ (R01975, EC 1.1.1.35). Catalysed by 3-hydroxyacyl-CoA dehydrogenase / enoyl-CoA hydratase / 3-hydroxybutyryl-CoA epimerase: fadJ; 3-hydroxyacyl-CoA dehydrogenase / enoyl-CoA hydratase / 3-hydroxybutyryl-CoA epimerase / enoyl-CoA isomerase: fadB.
28) Acetoacetyl-CoA <=> Acetyl-CoA. 2 Acetyl-CoA <=> CoA + Acetoacetyl-CoA (R00238, EC 2.3.1.16, 2.3.1.9). Catalysed by acetyl-CoA C-acetyltransferase: OI978_03830; acetyl-CoA acyltransferase: fadA, fadI.

## Tetrahydrofolate biosynthesis, GTP => THF (module M00126, complete in this genome)
1) GTP <=> Formamidopyrimidine nucleoside triphosphate. GTP + H2O <=> Formamidopyrimidine nucleoside triphosphate (R00428, EC 3.5.4.16). Catalysed by GTP cyclohydrolase IA: folE (OI978_26035); GTP cyclohydrolase IB: folE2 (OI978_21740).
2) Formamidopyrimidine nucleoside triphosphate <=> 2,5-Diaminopyrimidine nucleoside triphosphate. Formamidopyrimidine nucleoside triphosphate + H2O <=> 2,5-Diaminopyrimidine nucleoside triphosphate + Formate (R05046, EC 3.5.4.16). Catalysed by GTP cyclohydrolase IA: folE; GTP cyclohydrolase IB: folE2.
3) 2,5-Diaminopyrimidine nucleoside triphosphate <=> 2,5-Diamino-6-(5'-triphosphoryl-3',4'-trihydroxy-2'-oxopentyl)-amino-4-oxopyrimidine (R05048, EC 3.5.4.16). Catalysed by GTP cyclohydrolase IA: folE; GTP cyclohydrolase IB: folE2.
4) 2,5-Diamino-6-(5'-triphosphoryl-3',4'-trihydroxy-2'-oxopentyl)-amino-4-oxopyrimidine <=> 7,8-Dihydroneopterin 3'-triphosphate. 7,8-Dihydroneopterin 3'-triphosphate + H2O <=> 2,5-Diamino-6-(5'-triphosphoryl-3',4'-trihydroxy-2'-oxopentyl)-amino-4-oxopyrimidine (R04639, EC 3.5.4.16). Catalysed by GTP cyclohydrolase IA: folE; GTP cyclohydrolase IB: folE2.
5) 7,8-Dihydroneopterin 3'-triphosphate <=> Dihydroneopterin phosphate. 7,8-Dihydroneopterin 3'-triphosphate + H2O <=> Dihydroneopterin phosphate + Diphosphate (R04638, EC 3.6.1.67). Catalysed by dihydroneopterin triphosphate diphosphatase: nudB (OI978_18550).
6) Dihydroneopterin phosphate <=> 7,8-Dihydroneopterin. Reaction R04621. No gene is listed for this step.
Alternative to steps 5-6: 7,8-Dihydroneopterin 3'-triphosphate <=> 7,8-Dihydroneopterin. 7,8-Dihydroneopterin 3'-triphosphate + 3 H2O <=> 7,8-Dihydroneopterin + 3 Orthophosphate (R04620, EC 3.1.3.1). Catalysed by alkaline phosphatase: OI978_09830, phoA (OI978_26200).
7) 7,8-Dihydroneopterin <=> 6-(Hydroxymethyl)-7,8-dihydropterin. 7,8-Dihydroneopterin <=> Glycolaldehyde + 6-(Hydroxymethyl)-7,8-dihydropterin (R03504, EC 4.1.2.25). Catalysed by 7,8-dihydroneopterin aldolase/epimerase/oxygenase: folB (OI978_09785).
8) 6-(Hydroxymethyl)-7,8-dihydropterin <=> 6-Hydroxymethyl-7,8-dihydropterin diphosphate. ATP + 6-(Hydroxymethyl)-7,8-dihydropterin <=> AMP + 6-Hydroxymethyl-7,8-dihydropterin diphosphate (R03503, EC 2.7.6.3). Catalysed by 2-amino-4-hydroxy-6-hydroxymethyldihydropteridine diphosphokinase: folK (OI978_10895).
9) From the product of step 7: 6-(Hydroxymethyl)-7,8-dihydropterin <=> Dihydropteroate. 6-(Hydroxymethyl)-7,8-dihydropterin + 4-Aminobenzoate <=> Dihydropteroate + H2O (R03066, EC 2.5.1.15). Catalysed by dihydropteroate synthase: folP (OI978_04475).
10) From the product of step 8: 6-Hydroxymethyl-7,8-dihydropterin diphosphate <=> Dihydropteroate. 6-Hydroxymethyl-7,8-dihydropterin diphosphate + 4-Aminobenzoate <=> Diphosphate + Dihydropteroate (R03067, EC 2.5.1.15). Catalysed by dihydropteroate synthase: folP.
11) Dihydropteroate <=> Dihydrofolate. ATP + Dihydropteroate + L-Glutamate <=> ADP + Orthophosphate + Dihydrofolate (R02237, EC 6.3.2.12, 6.3.2.17). Catalysed by dihydrofolate synthase / folylpolyglutamate synthase: folC (OI978_15215).
12) Dihydrofolate <=> Tetrahydrofolate. Tetrahydrofolate + NAD+ <=> Dihydrofolate + NADH + H+ (R00936, EC 1.5.1.3). Catalysed by dihydrofolate reductase: folA (OI978_03155); dihydromonapterin reductase / dihydrofolate reductase: folM (OI978_21280). Alternatively: Tetrahydrofolate + NADP+ <=> Dihydrofolate + NADPH + H+ (R00939, EC 1.5.1.3). Catalysed by dihydrofolate reductase: folA; dihydromonapterin reductase / dihydrofolate reductase: folM.

## Citrate cycle (TCA cycle, Krebs cycle) (module M00009, complete in this genome)
1) Acetyl-CoA + Oxaloacetate <=> Citrate. Citrate + CoA <=> Acetyl-CoA + H2O + Oxaloacetate (R00351, EC 2.3.3.1, 2.3.3.5). Catalysed by citrate synthase: OI978_00355; 2-methylcitrate synthase: prpC (OI978_26515).
2) Citrate <=> Isocitrate. Citrate <=> cis-Aconitate + H2O (R01325, EC 4.2.1.3). Catalysed by aconitate hydratase: acnA (OI978_22005); aconitate hydratase 2 / 2-methylisocitrate dehydratase: acnB (OI978_10800). Then: Isocitrate <=> cis-Aconitate + H2O (R01900, EC 4.2.1.3). Catalysed by aconitate hydratase: acnA; aconitate hydratase 2 / 2-methylisocitrate dehydratase: acnB. Alternatively: Citrate <=> Isocitrate (R01324, EC 4.2.1.3). Catalysed by aconitate hydratase: acnA; aconitate hydratase 2 / 2-methylisocitrate dehydratase: acnB.
3) Isocitrate <=> 2-Oxoglutarate. Isocitrate + NADP+ <=> Oxalosuccinate + NADPH + H+ (R01899, EC 1.1.1.42). Catalysed by isocitrate dehydrogenase: icd (OI978_22965). Then: Oxalosuccinate <=> 2-Oxoglutarate + CO2 (R00268, EC 1.1.1.42). Catalysed by isocitrate dehydrogenase: icd. Alternatively: Isocitrate + NADP+ <=> 2-Oxoglutarate + CO2 + NADPH + H+ (R00267, EC 1.1.1.42). Catalysed by isocitrate dehydrogenase: icd.
4) 2-Oxoglutarate + Enzyme N6-(lipoyl)lysine => [Dihydrolipoyllysine-residue succinyltransferase] S-succinyldihydrolipoyllysine. 2-Oxoglutarate + Thiamin diphosphate <=> 3-Carboxy-1-hydroxypropyl-ThPP + CO2 (R00621, EC 1.2.4.2). Catalysed by 2-oxoglutarate dehydrogenase E1 component: sucA (OI978_00330). Then: 3-Carboxy-1-hydroxypropyl-ThPP + Enzyme N6-(lipoyl)lysine <=> [Dihydrolipoyllysine-residue succinyltransferase] S-succinyldihydrolipoyllysine + Thiamin diphosphate (R03316, EC 1.2.4.2). Catalysed by 2-oxoglutarate dehydrogenase E1 component: sucA. Alternatively: 2-Oxoglutarate + Enzyme N6-(lipoyl)lysine <=> [Dihydrolipoyllysine-residue succinyltransferase] S-succinyldihydrolipoyllysine + CO2 (R01700, EC 1.2.4.2). Catalysed by 2-oxoglutarate dehydrogenase E1 component: sucA.
5) [Dihydrolipoyllysine-residue succinyltransferase] S-succinyldihydrolipoyllysine => Succinyl-CoA + Enzyme N6-(dihydrolipoyl)lysine. Succinyl-CoA + Enzyme N6-(dihydrolipoyl)lysine <=> CoA + [Dihydrolipoyllysine-residue succinyltransferase] S-succinyldihydrolipoyllysine (R02570, EC 2.3.1.61). Catalysed by 2-oxoglutarate dehydrogenase E2 component (dihydrolipoamide succinyltransferase): odhB (OI978_00325).
6) Enzyme N6-(dihydrolipoyl)lysine <=> Enzyme N6-(lipoyl)lysine. Enzyme N6-(dihydrolipoyl)lysine + NAD+ <=> Enzyme N6-(lipoyl)lysine + NADH + H+ (R07618, EC 1.8.1.4). Catalysed by dihydrolipoyl dehydrogenase: OI978_07220, lpdA (OI978_10795).
7) Succinyl-CoA <=> Succinate. ATP + Succinate + CoA <=> ADP + Orthophosphate + Succinyl-CoA (R00405, EC 6.2.1.5). Catalysed by succinyl-CoA synthetase alpha subunit: sucD (OI978_00315); succinyl-CoA synthetase beta subunit: sucC (OI978_00320).
8) Succinate <=> Fumarate. Quinone + Succinate <=> Hydroquinone + Fumarate (R02164, EC 1.3.5.1). Catalysed by succinate dehydrogenase flavoprotein subunit: sdhA (OI978_00340); succinate dehydrogenase iron-sulfur subunit: OI978_00335; succinate dehydrogenase cytochrome b subunit: sdhC (OI978_00350); succinate dehydrogenase membrane anchor subunit: sdhD (OI978_00345); succinate dehydrogenase flavoprotein subunit: frdA (OI978_04830); succinate dehydrogenase iron-sulfur subunit: OI978_04835; succinate dehydrogenase subunit C: frdC (OI978_04840); succinate dehydrogenase subunit D: frdD (OI978_04845).
9) Fumarate <=> (S)-Malate. (S)-Malate <=> Fumarate + H2O (R01082, EC 4.2.1.2). Catalysed by fumarate hydratase, class I: fumA (OI978_10740); fumarate hydratase, class II: fumC (OI978_19470).
10) (S)-Malate <=> Oxaloacetate. (S)-Malate + NAD+ <=> Oxaloacetate + NADH + H+ (R00342, EC 1.1.1.37). Catalysed by malate dehydrogenase: mdh (OI978_04550). Alternatively: (S)-Malate + Quinone <=> Oxaloacetate + Hydroquinone (R00361, EC 1.1.5.4). Catalysed by malate dehydrogenase (quinone): OI978_26205.

## Methionine salvage pathway (module M00034, complete in this genome)
1) L-Methionine <=> S-Adenosyl-L-methionine. Orthophosphate + Diphosphate + S-Adenosyl-L-methionine <=> ATP + L-Methionine + H2O (R00177, EC 2.5.1.6). Catalysed by S-adenosylmethionine synthetase: metK (OI978_10960).
2) S-Adenosyl-L-methionine <=> S-Adenosylmethioninamine. S-Adenosyl-L-methionine + H+ <=> S-Adenosylmethioninamine + CO2 (R00178, EC 4.1.1.50). Catalysed by S-adenosylmethionine decarboxylase: speD (OI978_10815).
3) S-Adenosylmethioninamine <=> 5'-Methylthioadenosine. S-Adenosylmethioninamine + Putrescine <=> 5'-Methylthioadenosine + Spermidine (R01920, EC 2.5.1.16). Catalysed by spermidine synthase: speE (OI978_10820).
4) 5'-Methylthioadenosine <=> 5-Methylthio-D-ribose. 5'-Methylthioadenosine + H2O <=> Adenine + 5-Methylthio-D-ribose (R01401, EC 3.2.2.9). Catalysed by adenosylhomocysteine nucleosidase: mtnN (OI978_02810), OI978_25515.
5) 5-Methylthio-D-ribose <=> S-Methyl-5-thio-D-ribose 1-phosphate. ATP + 5-Methylthio-D-ribose <=> ADP + S-Methyl-5-thio-D-ribose 1-phosphate (R04143, EC 2.7.1.100). Catalysed by 5-methylthioribose kinase: mtnK (OI978_02230).
Alternative to steps 4-5: 5'-Methylthioadenosine <=> S-Methyl-5-thio-D-ribose 1-phosphate. 5'-Methylthioadenosine + Orthophosphate <=> Adenine + S-Methyl-5-thio-D-ribose 1-phosphate (R01402, EC 2.4.2.28). Catalysed by purine-nucleoside/S-methyl-5'-thioadenosine phosphorylase / adenosine deaminase: yfiH (OI978_02365).
6) S-Methyl-5-thio-D-ribose 1-phosphate <=> S-Methyl-5-thio-D-ribulose 1-phosphate (R04420, EC 5.3.1.23). Catalysed by methylthioribose-1-phosphate isomerase: mtnA (OI978_02235).
7) S-Methyl-5-thio-D-ribulose 1-phosphate <=> 2,3-Diketo-5-methylthiopentyl-1-phosphate. S-Methyl-5-thio-D-ribulose 1-phosphate <=> 2,3-Diketo-5-methylthiopentyl-1-phosphate + H2O (R07392, EC 4.2.1.109). Catalysed by methylthioribulose-1-phosphate dehydratase: OI978_02250.
8) 2,3-Diketo-5-methylthiopentyl-1-phosphate <=> 2-Hydroxy-3-keto-5-methylthiopentenyl-1-phosphate. Reaction R07393. No gene is listed for this step.
9) 2-Hydroxy-3-keto-5-methylthiopentenyl-1-phosphate <=> 1,2-Dihydroxy-5-(methylthio)pent-1-en-3-one. 2-Hydroxy-3-keto-5-methylthiopentenyl-1-phosphate + H2O <=> 1,2-Dihydroxy-5-(methylthio)pent-1-en-3-one + Orthophosphate (R07394, EC 3.1.3.87). Catalysed by 2-hydroxy-3-keto-5-methylthiopentenyl-1-phosphate phosphatase: OI978_00940.
Alternative to steps 8-9: 2,3-Diketo-5-methylthiopentyl-1-phosphate <=> 1,2-Dihydroxy-5-(methylthio)pent-1-en-3-one. 2,3-Diketo-5-methylthiopentyl-1-phosphate + H2O <=> 1,2-Dihydroxy-5-(methylthio)pent-1-en-3-one + Orthophosphate (R07395, EC 3.1.3.77). Catalysed by enolase-phosphatase E1: mtnC (OI978_02245).
